Urea cycle in Intestinimonas nov ERR171285
Subsystem of AGORA2 Intestinimonas nov ERR171285, a genome-scale metabolic model of Intestinimonas nov ERR171285, version 2.01. It holds 6 reactions and 6 genes.
Reactions are grouped by the subsystem they have in other AGORA2 strains.

1. N-acetylglutamate synthase (ACGS), EC 2.3.1.1
   Acetyl-CoA + L-glutamate -> N-acetyl-L-glutamate(2-) + Coenzyme A + proton  (cytoplasm)
   Genes: ERR171285.contigs.RAST.CDS.2334

2. Acetylornithine deacetylase, reversible (ACODAr), EC 3.5.1.14, 3.5.1.16
   N(2)-acetyl-L-ornithine + Water <-> Acetate + Ornithine  (cytoplasm)
   Genes: ERR171285.contigs.RAST.CDS.453

3. ornithine carbamoyltransferase (OCBT), EC 2.1.3.3
   Carbamoyl phosphate + Ornithine <-> L-citrulline + proton + hydrogenphosphate  (cytoplasm)
   Genes: ERR171285.contigs.RAST.CDS.454 or ERR171285.contigs.RAST.CDS.2331

4. N-acetyl-g-glutamyl-phosphate reductase (AGPR), EC 1.2.1.38
   2-acetamido-5-oxopentanoate + Nicotinamide adenine dinucleotide phosphate + hydrogenphosphate <-> N-acetyl-L-gamma-glutamyl phosphate(3-) + proton + Nicotinamide adenine dinucleotide phosphate - reduced  (cytoplasm)
   Genes: ERR171285.contigs.RAST.CDS.2335

5. Arginase (ARGN), EC 3.5.3.1
   L-arginine + Water -> Ornithine + Urea  (cytoplasm)
   Genes: ERR171285.contigs.RAST.CDS.2969

6. L-Glutamate 5-Semialdehyde Dehydratase (Spontaneous) (G5SADs)
   L-Glutamate 5-semialdehyde -> 1-Pyrroline-5-carboxylate + Water + proton  (cytoplasm)